Gut microbiome atlas model msp_0800: Glycolysis / Gluconeogenesis
Organism: Eggerthella sp. 51 9 & CAG:209 (metagenomic species pangenome msp_0800)
17 reactions.
The model file names no subsystems; reactions are grouped by the subsystem or pathway that their identifiers have in BiGG, VMH, KEGG or MetaCyc, so a group may be only a fragment of its pathway.

1. 2-Phospho-D-glycerate hydro-lyase, EC 4.2.1.11
   2-Phospho-D-glycerate <-> H2O + Phosphoenolpyruvate  (cytosol)

2. ATP:pyruvate O2-phosphotransferase, EC 2.7.1.40
   ADP + Phosphoenolpyruvate -> ATP + Pyruvate  (cytosol)

3. pyruvate:thiamin diphosphate acetaldehydetransferase, EC 1.2.4.1, 2.2.1.6, 4.1.1.1
   Pyruvate + TPP + H+ -> CO2 + 2-Hydroxyethyl-ThPP  (cytosol)

4. (S)-Lactate:NAD+ oxidoreductase, EC 1.1.1.27
   NADH + Pyruvate + H+ -> NAD + L-Lactate  (cytosol)

5. pyruvate:ferredoxin 2-oxidoreductase (CoA-acetylating), EC 1.2.7.1
   CoA + Pyruvate + 2 Oxidizedferredoxin -> CO2 + Acetyl-CoA + 2 H+ + 2 Reducedferredoxin  (cytosol)

6. acetyl-CoA:enzyme N6-(dihydrolipoyl)lysine S-acetyltransferase, EC 2.3.1.12
   Acetyl-CoA + Dihydrolipoamide <-> CoA + S-Acetyldihydrolipoamide  (cytosol)

7. Acetaldehyde:NAD+ oxidoreductase, EC 1.2.1.3, 1.2.1.5
   H2O + NAD + Acetaldehyde -> NADH + Acetate + 2 H+  (cytosol)

8. alpha-D-Glucose 1-phosphate 1,6-phosphomutase, EC 5.4.2.2, 5.4.2.5
   Glucose-1-phosphate <-> D-glucose-6-phosphate  (cytosol)

9. alpha-D-Glucose 6-phosphate ketol-isomerase, EC 5.1.3.15, 5.3.1.9
   D-glucose-6-phosphate <-> beta-D-Glucose 6-phosphate  (cytosol)

10. beta-D-Glucose 6-phosphate ketol-isomerase, EC 5.3.1.9
   beta-D-Glucose 6-phosphate <-> D-fructose-6-phosphate  (cytosol)

11. D-Glyceraldehyde-3-phosphate ketol-isomerase, EC 5.3.1.1
   Glyceraldehyde3-phosphate <-> Glycerone-phosphate  (cytosol)

12. D-Glyceraldehyde-3-phosphate:NAD+ oxidoreductase(phosphorylating), EC 1.2.1.12, 1.2.1.13, 1.2.1.59
   NAD + Phosphate + Glyceraldehyde3-phosphate <-> NADH + 1,3-Bisphospho-D-glycerate  (cytosol)

13. ATP:3-phospho-D-glycerate 1-phosphotransferase, EC 2.7.2.3
   ADP + 1,3-Bisphospho-D-glycerate -> ATP + H+ + 3-Phosphoglycerate  (cytosol)

14. 2-Phospho-D-glycerate 2,3-phosphomutase, EC 5.4.2.1, 5.4.2.4
   2-Phospho-D-glycerate <-> 3-Phosphoglycerate  (cytosol)

15. alpha-D-Glucose 1-epimerase, EC 5.1.3.3
   D-Glucose <-> beta-D-Glucose  (cytosol)

16. ATP:D-glucose 6-phosphotransferase, EC 2.7.1.1, 2.7.1.2
   ATP + beta-D-Glucose -> ADP + beta-D-Glucose 6-phosphate  (cytosol)

17. Protein-N(pai)-phosphohistidine:sugar N(pai)-phosphotransferase, EC 2.7.1.69
   D-Glucose + H+ + Protein N-pros-phosphohistidine -> D-glucose-6-phosphate + Protein histidine  (cytosol)